Bifidobacterium shunt in an organism or community that the file does not name
Subsystem of Model Exported from COBRA Toolbox (sybirg/S12_gem), a genome-scale metabolic model of an organism or community that the file does not name. It holds 12 reactions and 14 genes.

reaction | equation | compartment | EC | gene rule | PMID
GLUCOKIN-RXN: glucokinase;alpha-D-glucopyranose 6-kinase;ATP:D-glucose 6-phosphotransferase;hexokinase | ATP + D-Glucose → ADP + D-glucose-6-phosphate + H+ | unknownCompartment1 | - | RPPX_RS04070 | -
PGLUCISOM-RXN: phosphohexose isomerase;phosphoglucose isomerase;glucose-6-phosphate isomerase;Glucose-6-phosphate isomerase;glucose 6-phosphate isomerase | D-glucose-6-phosphate ⇌ beta-D-fructofuranose 6-phosphate | unknownCompartment1 | - | RPPX_RS13505 | -
TRANSALDOL-RXN: transaldolase | Sedoheptulose7-phosphate + D-glyceraldehyde 3-phosphate ⇌ D-erythrose 4-phosphate + beta-D-fructofuranose 6-phosphate | unknownCompartment1 | - | RPPX_RS18170 | -
GAPOXNPHOSPHN-RXN: glyceraldehyde-3-phosphate dehydrogenase;NAD-dependent glyceraldehyde-3-phosphate dehydrogenase;NAD+-dependent glyceraldehyde-3-phosphate dehydrogenase;glyceraldehyde 3-phosphate dehydrogenase | D-glyceraldehyde 3-phosphate + NAD+ + phosphate ⇌ 3-phospho-D-glyceroyl-phosphate + NADH + H+ | unknownCompartment1 | - | RPPX_RS18075 | -
PHOSGLYPHOS-RXN: phosphoglycerate kinase;3-phosphoglycerate kinase | ATP + 3-phospho-D-glycerate ⇌ ADP + 3-phospho-D-glyceroyl-phosphate | unknownCompartment1 | - | RPPX_RS11705 | -
ACETATEKIN-RXN: acetate kinase | acetate + ATP ⇌ acetyl phosphate + ADP | unknownCompartment1 | - | RPPX_RS14995 | -
3PGAREARR-RXN: 2,3-bisphosphoglycerate-independent phosphoglycerate mutase;2,3-bisphosphoglycerate-dependent phosphoglycerate mutase;cofactor-independent phosphoglycerate mutase | 2-phospho-D-glycerate ⇌ 3-phospho-D-glycerate | unknownCompartment1 | - | RPPX_RS11245 | -
2PGADEHYDRAT-RXN: enolase;phosphoglycerate enolase;phosphopyruvate hydratase | 2-phospho-D-glycerate ⇌ phosphoenolpyruvate + H2O | unknownCompartment1 | - | RPPX_RS15495 | -
PEPDEPHOS-RXN: pyruvate kinase | ADP + phosphoenolpyruvate + H+ → ATP + pyruvate | unknownCompartment1 | - | RPPX_RS01615 or RPPX_RS14525 | -
1TRANSKETO-RXN: transketolase;sedoheptulose-7-phosphate:D-glyceraldehyde-3-phosphate glycoaldehyde transferase | Sedoheptulose7-phosphate + D-glyceraldehyde 3-phosphate ⇌ ribose-5-phosphate + D-xylulose 5-phosphate | unknownCompartment1 | - | RPPX_RS09665 or RPPX_RS11695 | -
RIB5PISOM-RXN: ribose-5-phosphate isomerase;ribose-5-phosphate isomerase A;ribose 5-phosphate isomerase | ribose-5-phosphate ⇌ D-ribulose 5-phosphate | unknownCompartment1 | - | RPPX_RS10750 | -
RIBULP3EPIM-RXN: ribulose-phosphate 3-epimerase;ribulose phosphate 3-epimerase;pentose-5-phosphate 3-epimerase | D-ribulose 5-phosphate ⇌ D-xylulose 5-phosphate | unknownCompartment1 | - | RPPX_RS07190 | -

Genes: RPPX_RS04070, RPPX_RS18075, RPPX_RS14995, RPPX_RS11245, RPPX_RS15495, RPPX_RS09665, RPPX_RS11695, RPPX_RS07190, RPPX_RS10750, RPPX_RS18170, RPPX_RS11705, RPPX_RS13505, RPPX_RS01615, RPPX_RS14525